Histidine metabolism in an organism or community that the file does not name
Subsystem of 2014_09_15_model (marichards/methanococcus), a genome-scale metabolic model of an organism or community that the file does not name. It holds 10 reactions and 12 genes.
The model file names no subsystems; reactions are grouped by the subsystem or pathway that their identifiers have in BiGG, VMH, KEGG or MetaCyc, so a group may be only a fragment of its pathway.

1. 5-Amino-2-oxopentanoate:2-oxoglutarate aminotransferase, EC 2.6.1.9
   2-Oxoglutarate + L-histidinol-phosphate ⇌ L-Glutamate + imidazole_acetol-phosphate  (cytosol)
   Genes: mmp1216 and mmp1527

2. 1-(5-Phospho-D-ribosyl)-ATP:pyrophosphate phosphoribosyl-transferase, EC 2.4.2.17
   ATP + PRPP → PPi + Phosphoribosyl-ATP  (cytosol)
   Genes: mmp0947

3. Phosphoribosyl-ATP pyrophosphohydrolase, EC 3.6.1.31
   H2O + Phosphoribosyl-ATP → PPi + Phosphoribosyl-AMP  (cytosol)
   Genes: mmp0280 and mmp0051

4. 1-(5-phospho-D-ribosyl)-AMP 1,6-hydrolase, EC 3.5.4.19
   H2O + Phosphoribosyl-AMP ⇌ phosphoribosylformiminoaicar-phosphate  (cytosol)
   Genes: mmp0280 and mmp0051

5. N-(5'-Phospho-D-ribosylformimino)-5-amino-1-, EC 5.3.1.16
   phosphoribosylformiminoaicar-phosphate ⇌ phosphoribulosylformimino-AICAR-phosphate  (cytosol)
   Genes: mmp0417

6. Imidazole-glycerol-3-phosphate synthase, EC 2.4.2.-, 4.1.3.-, 4.3.2.10
   L-Glutamine + phosphoribulosylformimino-AICAR-phosphate → H + L-Glutamate + AICAR + D-erythro-imidazol-glycerol-phosphate  (cytosol)
   Genes: (mmp0256 or mmp1082) and (mmp1722 or mmp1083)

7. D-erythro-1-(Imidazol-4-yl)glycerol 3-phosphate hydro-lyase, EC 4.2.1.19
   D-erythro-imidazol-glycerol-phosphate → H2O + imidazole_acetol-phosphate  (cytosol)
   Genes: mmp0548

8. L-Histidinol-phosphate phosphohydrolase, EC 3.1.3.15
   H2O + L-histidinol-phosphate → H + Phosphate + L-Histidinol  (cytosol)
   Genes: mmp0548

9. L-Histidinol:NAD+ oxidoreductase, EC 1.1.1.23
   NAD + L-Histidinol ⇌ H + NADH + L-Histidinal  (cytosol)
   Genes: mmp0968

10. L-Histidinal:NAD+ oxidoreductase, EC 1.1.1.23
   H2O + NAD + L-Histidinal → 2 H + NADH + L-Histidine  (cytosol)
   Genes: mmp0968

Genes: mmp0280, mmp0051, mmp0417, mmp1216, mmp1527, mmp0968, mmp0548, mmp0947, mmp0256, mmp1082, mmp1722, mmp1083